Valine, leucine and isoleucine degradation in Bacteroides caccae (metagenomic species pangenome msp_0023)
Subsystem of Gut microbiome atlas model msp_0023, a genome-scale metabolic model of Bacteroides caccae (metagenomic species pangenome msp_0023). It holds 15 reactions.
The model file names no subsystems; reactions are grouped by the subsystem or pathway that their identifiers have in BiGG, VMH, KEGG or MetaCyc, so a group may be only a fragment of its pathway.

1. (R)-2-Methyl-3-oxopropanoyl-CoA CoA-carbonylmutase (rxn00602), EC 5.4.99.2
   L-methylmalonyl-CoA <-> Succinyl-CoA  (cytosol)

2. L-Leucine:2-oxoglutarate aminotransferase (rxn00806), EC 2.6.1.42, 2.6.1.6, 2.6.1.67
   2-Oxoglutarate + L-Leucine <-> L-Glutamate + 4MOP  (cytosol)

3. L-Valine:2-oxoglutarate aminotransferase (rxn00903), EC 2.6.1.42, 2.6.1.6
   2-Oxoglutarate + L-Valine <-> L-Glutamate + 3-Methyl-2-oxobutanoate  (cytosol)

4. L-Isoleucine:2-oxoglutarate aminotransferase (rxn01575), EC 2.6.1.42
   2-Oxoglutarate + L-Isoleucine <-> L-Glutamate + 3MOP  (cytosol)

5. L-3-Amino-isobutanoate:2-oxoglutarate aminotransferase (rxn02926), EC 2.6.1.22
   2-Oxoglutarate + L-3-Amino-isobutyrate <-> L-Glutamate + 3-Oxo-2-methylpropanoate  (cytosol)

6. rxn07434, EC 1.2.4.4
   TPP + H+ + 3MOP -> CO2 + 2-Methyl-1-hydroxybutyl-TPP  (cytosol)

7. rxn07435, EC 1.2.4.4
   Lipoamide + 2-Methyl-1-hydroxybutyl-TPP -> TPP + S-(2-Methylbutanoyl)-dihydrolipoamide-E  (cytosol)

8. rxn07430, EC 1.2.4.4
   TPP + H+ + 3-Methyl-2-oxobutanoate -> CO2 + 2-Methyl-1-hydroxypropyl-TPP  (cytosol)

9. rxn07431, EC 1.2.4.4
   Lipoamide + 2-Methyl-1-hydroxypropyl-TPP -> TPP + S-(2-Methylpropionyl)-dihydrolipoamide  (cytosol)

10. rxn07432, EC 1.2.4.4
   TPP + H+ + 4MOP -> CO2 + 3-Methyl-1-hydroxybutyl-TPP  (cytosol)

11. rxn07433, EC 1.2.4.4
   Lipoamide + 3-Methyl-1-hydroxybutyl-TPP -> TPP + S-(3-Methylbutanoyl)-dihydrolipoamide-E  (cytosol)

12. Propanoyl-CoA:carbon-dioxide ligase (ADP-forming) (rxn01355), EC 6.4.1.3
   ATP + Propionyl-CoA + H2CO3 -> ADP + Phosphate + H+ + D-methylmalonyl-CoA  (cytosol)

13. (R)-2-Methyl-3-oxopropanoyl-CoA 2-epimerase (rxn01996), EC 5.1.99.1
   L-methylmalonyl-CoA <-> D-methylmalonyl-CoA  (cytosol)

14. 3-Methylbutanoyl-CoA:(acceptor) 2,3-oxidoreductase (rxn02866), EC 1.3.99.3, 1.3.99.10
   FADH2 + Dimethylacryloyl-CoA -> FAD + Isovaleryl-CoA  (cytosol)

15. 3-Methylcrotonoyl-CoA:carbon-dioxide ligase (ADP-forming) (rxn02889), EC 6.4.1.4
   ATP + H2CO3 + Dimethylacryloyl-CoA <-> ADP + Phosphate + H+ + 3-Methylglutaconyl-CoA  (cytosol)